AGORA2 Escherichia coli 2726950: Vitamin B2 metabolism
Organism: Escherichia coli 2726950
15 reactions and 17 genes.

1. 3,4-Dihydroxy-2-butanone-4-phosphate synthase, EC 4.1.99.12
   D-ribulose 5-phosphate(2-) → 3,4-dihydroxy-2-butanone 4-phosphate + Formate + H+  (cytosol)
   Genes: 1116123.3.3605_6.peg

2. riboflavin synthase, EC 2.5.1.9
   4-(1-D-Ribitylamino)-5-aminouracil + 3,4-dihydroxy-2-butanone 4-phosphate → 6,7-Dimethyl-8-(1-D-ribityl)lumazine + 2 H2O + phosphate  (cytosol)
   Genes: 1116123.3.718_8.peg

3. riboflavin synthase, EC 2.5.1.9
   2 6,7-Dimethyl-8-(1-D-ribityl)lumazine → 4-(1-D-Ribitylamino)-5-aminouracil + Riboflavin  (cytosol)
   Genes: 1116123.3.2016_10.peg

4. CTP:riboflavin 5-phosphotransferase
   CTP + Riboflavin ⇌ CDP + FMN + H+  (cytosol)
   Genes: WP_001300387.1

5. FMN Adenylyltransferase, EC 2.7.7.2
   ATP + FMN + H+ → FAD + Diphosphate  (cytosol)
   Genes: 1116123.3.271_17_19.peg

6. FMN reductase, EC 1.5.1.29
   FMN + H+ + NADH → Reduced FMN + NAD+  (cytosol)
   Genes: WP_001028083.1 or WP_001737033.1 or EC2726950_RS06515

7. Riboflavin Kinase, EC 2.7.1.26
   ATP + Riboflavin → ADP + FMN + H+  (cytosol)
   Genes: 1116123.3.271_17_19.peg

8. diaminohydroxyphosphoribosylaminopryrimidine deaminase (25drapp), EC 3.5.4.26
   2,5-Diamino-6-(ribosylamino)-4-(3H)-pyrimidinone 5-phosphate + H2O + H+ → 5-Amino-6-(5-phosphoribosylamino)uracil + Ammonium  (cytosol)
   Genes: 1116123.3.717_2_5.peg

9. 5-amino-6-(5-phosphoribosylamino)uracil reductase, EC 1.1.1.193
   5-Amino-6-(5-phosphoribosylamino)uracil + H+ + NADPH → 5-Amino-6-(5-phosphoribitylamino)uracil + NADP+  (cytosol)
   Genes: 1116123.3.717_2_5.peg

10. pyrimidine phosphatase, EC 3.1.3.-
   5-Amino-6-(5-phosphoribitylamino)uracil + H2O → 4-(1-D-Ribitylamino)-5-aminouracil + phosphate  (cytosol)

11. Ferroxidase, EC 1.16.3.1
   4 Fe2+ + 4 H+ + O2 → 4 Fe3+ + 2 H2O  (cytosol)
   Genes: EC2726950_RS05740

12. GTP cyclohydrolase II, EC 3.5.4.25
   GTP + 3 H2O → 2,5-Diamino-6-hydroxy-4-(5-phosphoribosylamino)-pyrimidine + Formate + 2 H+ + Diphosphate  (cytosol)
   Genes: 1116123.3.1644.peg

13. diaminohydroxyphosphoribosylaminopyrimidine deaminase, EC 3.5.4.26
   2,5-Diamino-6-hydroxy-4-(5-phosphoribosylamino)-pyrimidine + H2O + H+ → 5-Amino-6-(5-phosphoribosylamino)uracil + Ammonium  (cytosol)
   Genes: EC2726950_RS03805 and EC2726950_RS03805

14. GTP diphosphokinase, EC 2.7.6.5
   ATP + GTP → AMP + Guanosine 3-diphosphate 5-triphosphate + H+  (cytosol)
   Genes: EC2726950_RS16755 or EC2726950_RS21580 or WP_000226815.1

15. 5-Nucleotidase (dTMP), EC 3.1.3.35, 3.1.3.5, 3.1.3.89
   H2O + NMN → phosphate + N-Ribosylnicotinamide  (cytosol)
   Genes: EC2726950_RS04140 or EC2726950_RS23650